Folate biosynthesis in Lacticaseibacillus casei
Subsystem of Lactobacillus casei Lpc-37 (Tjmoutinho/Lactobacillus), a genome-scale metabolic model of Lacticaseibacillus casei. It holds 4 reactions and 2 genes.
The model file names no subsystems; reactions are grouped by the subsystem or pathway that their identifiers have in BiGG, VMH, KEGG or MetaCyc, so a group may be only a fragment of its pathway.

- NADH + H+ + Dihydrobiopterin ⇌ NAD + Tetrahydrobiopterin in the cytosol. 5,6,7,8-tetrahydrobiopterin:NAD+ oxidoreductase (EC 1.5.1.34, 1.6.99.7), encoded by 1051656_._3_._peg_._2981.
- NADPH + H+ + Dihydrobiopterin ⇌ NADP + Tetrahydrobiopterin in the cytosol. 5,6,7,8-tetrahydrobiopterin:NADP+ oxidoreductase (EC 1.5.1.34), encoded by 1051656_._3_._peg_._2981.
- ATP + L-Glutamate + Dihydropteroate → ADP + Phosphate + H+ + Dihydrofolate in the cytosol. 7,8-dihydropteroate:L-glutamate ligase (ADP-forming) (EC 6.3.2.12, 6.3.2.17), encoded by 1051656_._3_._peg_._2514 and 1051656_._3_._peg_._2514.
- ATP + L-Glutamate + Tetrahydrofolate → ADP + Phosphate + H+ + THF-L-glutamate in the cytosol. Tetrahydrofolate:L-glutamate gamma-ligase (ADP-forming) (EC 6.3.2.17), encoded by 1051656_._3_._peg_._2514 and 1051656_._3_._peg_._2514.